Geraniol degradation in an organism or community that the file does not name
Subsystem of Automatically generated from KEGG database (eljungqvist/eciGEL), a genome-scale metabolic model of an organism or community that the file does not name. It holds 10 reactions and 8 genes.

reaction | equation | compartment | EC | gene rule | PMID
geranoyl-CoA:carbon-dioxide ligase (ADP-forming) | ATP + HCO3- + Geranoyl-CoA -> ADP + Orthophosphate + H+ + 3-(4-Methylpent-3-en-1-yl)pent-2-enedioyl-CoA | cytosol | 6.4.1.5 | IB49_18380 or IB49_18360 | -
geranial:NAD+ oxidoreductase | H2O + NAD+ + Geranial -> NADH + 2 H+ + Geranic acid | cytosol | 1.2.1.86 | IB49_05715 | -
7-methyl-3-oxo-6-octenoyl-CoA:acetyl-CoA C-acyltransferase | CoA + 7-Methyl-3-oxo-6-octenoyl-CoA -> Acetyl-CoA + 5-Methylhex-4-enoyl-CoA | cytosol | 2.3.1.16 | IB49_07135 or IB49_05740 | -
3-hydroxy-5-methylhex-4-enoyl-CoA hydro-lyase | H2O + (2E)-5-Methylhexa-2,4-dienoyl-CoA <-> 3-Hydroxy-5-methylhex-4-enoyl-CoA | cytosol | 4.2.1.17 | IB49_09530 or IB49_05315 | -
3-hydroxy-5-methylhex-4-enoyl-CoA:NAD+ oxidoreductase | NAD+ + 3-Hydroxy-5-methylhex-4-enoyl-CoA <-> NADH + H+ + 5-Methyl-3-oxo-4-hexenoyl-CoA | cytosol | 1.1.1.35 | IB49_09530 | -
3-methylcrotonyl-CoA:acetyl-CoA C-acyltransferase | CoA + 5-Methyl-3-oxo-4-hexenoyl-CoA -> Acetyl-CoA + 3-Methylcrotonyl-CoA | cytosol | 2.3.1.16 | IB49_07135 or IB49_05740 | -
alcohol dehydrogenase [NAD(P)+] | NAD+ + beta-Citronellol <-> NADH + H+ + (R)-(+)-Citronellal | cytosol | 1.1.1.- | IB49_15495 | -
rxn07876 | H2O + NAD+ + (R)-(+)-Citronellal -> NADH + H+ + Citronellate | cytosol | 1.2.1.- | IB49_15495 | -
alcohol dehydrogenase [NAD(P)+] | NAD+ + (-)-Citronellol <-> NADH + H+ + (S)-(-)-Citronellal | cytosol | 1.1.1.- | IB49_15495 | -
rxn07885 | H2O + NAD+ + (S)-(-)-Citronellal -> NADH + H+ + Citronellate | cytosol | 1.2.1.- | IB49_15495 | -

Genes: IB49_18380, IB49_18360, IB49_05715, IB49_15495, IB49_07135, IB49_05740, IB49_09530, IB49_05315